Lysine biosynthesis in Methanococcus voltae (strain ATCC BAA-1334 / A3)
Subsystem of Path2Models BMID000000141173, a genome-scale metabolic model of Methanococcus voltae (strain ATCC BAA-1334 / A3). It holds 17 reactions and 25 genes.
The model assigns no subsystems; reactions are grouped by the KEGG pathway of their KEGG reaction, so a group may be only a fragment of its pathway. Arrows are two-way because the pipeline did not curate directions.

1. ATP:L-aspartate 4-phosphotransferase, EC 2.7.2.4
   ATP + L-aspartate(1-) <=> 4-phosphonato-L-aspartic acid(2-) + ADP  (intracellular)
   Genes: Mvol_0862 or MetaCyc_GHV9_1075_MONOMER or MetaCyc_GHV9_1279_MONOMER or MetaCyc_GHV9_875_MONOMER
   KEGG R00480

2. L-Aspartate-4-semialdehyde:NADP+ oxidoreductase (phosphorylating), EC 1.2.1.11
   H(+) + 4-phosphonato-L-aspartic acid(2-) + NADPH <=> L-aspartate 4-semialdehyde + NADP(+) + phosphate  (intracellular)
   Genes: Mvol_0978 or MetaCyc_GHV9_990_MONOMER
   KEGG R02291

3. L-Homoserine:NAD+ oxidoreductase, EC 1.1.1.3
   H(+) + NADH(2-) + L-aspartate 4-semialdehyde <=> L-homoserine zwitterion + NAD(+)  (intracellular)
   Genes: Mvol_1260
   KEGG R01773

4. L-homoserine:NADP+ oxidoreductase, EC 1.1.1.3
   H(+) + L-aspartate 4-semialdehyde + NADPH <=> L-homoserine zwitterion + NADP(+)  (intracellular)
   Genes: Mvol_1260 or MetaCyc_GHV9_1278_MONOMER
   KEGG R01775

5. 2,3,4,5-Tetrahydrodipicolinate:NADP+ oxidoreductase, EC 1.3.1.26
   H(+) + NADPH + (S)-2,3-dihydrodipicolinate <=> (S)-2,3,4,5-tetrahydrodipicolinate(2-) + NADP(+)  (intracellular)
   Genes: Mvol_0945
   KEGG R04199

6. LL-2,6-diaminoheptanedioate:2-oxoglutarate aminotransferase, EC 2.6.1.83
   H(+) + H2O + (S)-2,3,4,5-tetrahydrodipicolinate(2-) + L-glutamate <=> 2-oxoglutarate + (2S,6S)-2,6-diaminopimelic acid dizwitterion  (intracellular)
   Genes: Mvol_1096 or MetaCyc_GHV9_1109_MONOMER
   KEGG R07613

7. N-Succinyl-LL-2,6-diaminoheptanedioate amidohydrolase, EC 3.5.1.18
   succinate(2-) + (2S,6S)-2,6-diaminopimelic acid dizwitterion <=> N-(3-carboxylatopropionyl)-LL-2,6-diaminopimelate(2-) + H2O  (intracellular)
   Genes: Mvol_1064
   KEGG R02734

8. N-Succinyl-L-2,6-diaminoheptanedioate:2-oxoglutarate amino-transferase, EC 2.6.1.17
   L-2-succinylamino-6-oxoheptanedioate(3-) + L-glutamate <=> N-(3-carboxylatopropionyl)-LL-2,6-diaminopimelate(2-) + 2-oxoglutarate  (intracellular)
   Genes: Mvol_0844
   KEGG R04475

9. acetyl-CoA:2-oxoglutarate C-acetyltransferase (thioester-hydrolysing, carboxymethyl forming), EC 2.3.3.14, 4.1.3.21
   H2O + 2-oxoglutarate + acetyl-CoA(4-) <=> H(+) + (2R)-homocitrate + CoA  (intracellular)
   Genes: Mvol_1568 or MetaCyc_GHV9_267_MONOMER or MetaCyc_GHV9_877_MONOMER or MetaCyc_GHV9_1612_MONOMER
   KEGG R00271

10. 2-Hydroxybutane-1,2,4-tricarboxylate hydro-lyase, EC 4.2.1.114, 4.2.1.36, 4.2.1.79
   H2O + but-1-ene-1,2,4-tricarboxylate <=> (2R)-homocitrate  (intracellular)
   Genes: Mvol_1623
   KEGG R03444

11. LL-2,6-Diaminoheptanedioate 2-epimerase, EC 5.1.1.7
   (2S,6S)-2,6-diaminopimelic acid dizwitterion <=> meso-2,6-diaminopimelic acid dizwitterion  (intracellular)
   Genes: Mvol_0939 or MetaCyc_GHV9_951_MONOMER
   KEGG R02735

12. meso-2,6-diaminoheptanedioate carboxy-lyase (L-lysine-forming), EC 4.1.1.20
   H(+) + meso-2,6-diaminopimelic acid dizwitterion <=> CO(2) + L-lysinium(1+)  (intracellular)
   Genes: Mvol_0251 or MetaCyc_GHV9_262_MONOMER
   KEGG R00451

13. (1R,2S)-1-hydroxybutane-1,2,4-tricarboxylate:NAD+ oxidoreductase (decarboxylating), EC 1.1.1.286, 1.1.1.87
   NAD(+) + (1R,2S)-homoisocitrate <=> NADH(2-) + CO(2) + 2-oxoadipate(2-)  (intracellular)
   Genes: Mvol_0791
   KEGG R01934

14. 2,3,4,5-Tetrahydrodipicolinate:NAD+ oxidoreductase, EC 1.3.1.26
   H(+) + NADH(2-) + (S)-2,3-dihydrodipicolinate <=> (S)-2,3,4,5-tetrahydrodipicolinate(2-) + NAD(+)  (intracellular)
   Genes: Mvol_0945
   KEGG R04198

15. R04336, EC 3.5.99.-
   H(+) + H2O + (S)-2,3,4,5-tetrahydrodipicolinate(2-) <=> (S)-2-amino-6-oxopimelate  (intracellular)
   KEGG R04336

16. L-aspartate-4-semialdehyde hydro-lyase [adding pyruvate and cyclizing; (2S,4S)-4-hydroxy-2,3,4,5-tetrahydrodipicolinate-forming], EC 4.3.3.-, 4.3.3.7
   pyruvate + L-aspartate 4-semialdehyde <=> H(+) + H2O + (4S)-4-hydroxy-2,3,4,5-tetrahydro-(2S)-dipicolinate  (intracellular)
   Genes: Mvol_0136 or MetaCyc_GHV9_140_MONOMER
   KEGG R10147

17. Homoisocitrate hydro-lyase, EC 4.2.1.114, 4.2.1.36
   H2O + but-1-ene-1,2,4-tricarboxylate <=> (1R,2S)-homoisocitrate  (intracellular)
   Genes: Mvol_1623
   KEGG R04371

Genes: Mvol_0862, MetaCyc_GHV9_1075_MONOMER, MetaCyc_GHV9_1279_MONOMER, MetaCyc_GHV9_875_MONOMER, Mvol_0978, MetaCyc_GHV9_990_MONOMER, Mvol_1260, MetaCyc_GHV9_1278_MONOMER, Mvol_1096, MetaCyc_GHV9_1109_MONOMER, Mvol_0136, MetaCyc_GHV9_140_MONOMER, Mvol_0945, Mvol_0844, Mvol_1064, Mvol_0939, MetaCyc_GHV9_951_MONOMER, Mvol_0251, MetaCyc_GHV9_262_MONOMER, Mvol_0791, Mvol_1623, Mvol_1568, MetaCyc_GHV9_267_MONOMER, MetaCyc_GHV9_877_MONOMER, MetaCyc_GHV9_1612_MONOMER